Taurine and hypotaurine metabolism - Synechocystis sp. PCC 7338
KEGG pathway synh00430
Organism: Synechocystis sp. PCC 7338 (Prokaryotes > Bacteria > Cyanobacteriota > Synechocystis)
Genes are placed on KEGG's reference pathway by orthology. The organism may not use every step.
Only part of this genome's gene assignments is listed here.
Class: Metabolism > Metabolism of other amino acids

Reactions
Acetyl-CoA <=> Acetyl phosphate. Acetyl-CoA + Orthophosphate <=> CoA + Acetyl phosphate (R00230, EC 2.3.1.8). Catalysed by phosphate acetyltransferase: pta (HTZ78_14460).
L-Cysteate => Taurine. L-Cysteate <=> Taurine + CO2 (R01682, EC 4.1.1.15). Catalysed by glutamate decarboxylase: HTZ78_00905.
Taurine => 5-L-Glutamyl-taurine. (5-L-Glutamyl)-peptide + Taurine <=> Peptide + 5-L-Glutamyl-taurine (R01687, EC 2.3.2.2). Catalysed by gamma-glutamyltranspeptidase / glutathione hydrolase: ggt (HTZ78_12185).
L-Alanine <=> Pyruvate. L-Alanine + NAD+ + H2O <=> Pyruvate + Ammonia + NADH + H+ (R00396, EC 1.4.1.1). Catalysed by alanine dehydrogenase: ald (HTZ78_00035).
3-Sulfino-L-alanine => Hypotaurine. 3-Sulfino-L-alanine <=> Hypotaurine + CO2 (R02466, EC 4.1.1.15). Catalysed by glutamate decarboxylase: HTZ78_00905.

Modules complete in this genome
Phosphate acetyltransferase-acetate kinase pathway, acetyl-CoA => acetate (M00579)
